Sphingolipid metabolism in Streptococcus equi subsp. zooepidemicus (strain MGCS10565)
Subsystem of Path2Models BMID000000142049, a genome-scale metabolic model of Streptococcus equi subsp. zooepidemicus (strain MGCS10565). It holds 3 reactions and 3 genes.
The model assigns no subsystems; reactions are grouped by the KEGG pathway of their KEGG reaction, so a group may be only a fragment of its pathway. Arrows are two-way because the pipeline did not curate directions.

reaction | equation | compartment | EC | gene rule | PMID
Acylneuraminyl hydrolase | H2O + GM4 <=> H(+) + N-acetylneuraminate + D-galactosyl-N-acylsphingosine | intracellular | 3.2.1.18 | Sez_1425 | -
R06099 | H2O + lactosyl-N-acylsphingosine <=> beta-D-glucosyl-(1<->1)-ceramide + D-galactopyranose | intracellular | 3.2.1.23 | Sez_0741 or Sez_1496 | -
UDP-galactose:beta-D-glucosyl-(1<->1)-ceramide beta-1,4-galactosyltransferase | H(+) + UDP + lactosyl-N-acylsphingosine <=> beta-D-glucosyl-(1<->1)-ceramide + UDP-alpha-D-galactose | intracellular | 2.4.1.274, 2.4.1.275 | Sez_0741 or Sez_1496 | -